Cardiolipin Biosynthesis CL(10:0/10:0/16:0/22:0) (SMP0002752, PW003550)

Organism: Saccharomyces cerevisiae
Category: Metabolite Pathway / Metabolic

Description:
The biosynthesis of cardiolipin (CL) begins in the endoplasmic reticulum. Glycerone phosphate interacts with an NADPH resulting in the release of NADP and glycerol 3-phosphate. Glycerol 3-phosphate reacts with glycerol-3-phosphate O-acyltransferase resulting in the release of 1-acyl-sn-glycerol 3-phosphate (lysophosphatidic acid or LysoPA). The resulting compound reacts with an acyl-CoA via lysophosphatidate acyltransferase, resulting in the release of a phosphatidic acid (PA or 1,2-diacyl-sn-glycerol 3-phosphate). Phosphatidic acid is transported to the mitochondrial outer membrane. Once in, it gets transported into the mitochondrial inner membrane. The phosphatidic acid reacts with cytidine triphosphate through a phosphatidate cytidyltransferase resulting in the release of a CDP-diacylglycerol (CDP-DG). The resulting compound reacts with a glycerol 3-phosphate through a CDP-diacylglycerol-glycerol-3-phosphate 3-phosphatidyltransferase resulting in the release of cytidine monophosphate and phosphatidylglycerophosphate (PGP). PGP reacts with phosphatidylglycerophosphatase GEP4 resulting in the release of phosphatidylglycerol (PG). PG reacts with a CDP-DG through a cardiolipin synthase resulting in the release of CL and cytidine monophosphate. Cardiolipin remodelling begins with the removal of an acyl chain to form 1-monolysocardiolipin (1-MLCL) via the lipase Cld1p. This is followed by the enzyme Taz1p transferring an acyl chain from a phospholipid (e.g. phosphatidylcholine) to reform cardiolipin.

Steps:
1. Hydrogen Ion + Glycerone phosphate + NADPH => NADP + Glycerol 3-phosphate
2. (2E)-Hexadecenoyl-CoA + Glycerol 3-phosphate => Coenzyme A + 1-palmitoylglycerol 3-phosphate; enzyme: Glycerol-3-phosphate O-acyltransferase (GPT2, SCT1)
3. Palmityl-CoA + 1-palmitoylglycerol 3-phosphate => Coenzyme A + PA(10:0/10:0); enzyme: oleoyl-CoA: lysophosphatidate acyltransferase (LOA1, ALE1, TGL4, SLC1, TGL5)
4. Transport: PA(10:0/10:0) [Mitochondrial Outer Membrane] => PA(10:0/10:0) [Inner Membrane]; transporter: Ups1/Mdm35p heterodimer (UPS1, MDM35)
5. Transport: PA(10:0/10:0) [Endoplasmic Reticulum] => PA(10:0/10:0) [Mitochondrial Outer Membrane]; transporter: ERMES COMPLEX (MMM1, MDM12, MDM10, MDM34)
6. Cytidine triphosphate + Hydrogen Ion + PA(10:0/10:0) => CDP-DG(10:0/10:0) + Pyrophosphate; enzyme: Phosphatidate cytidylyltransferase (CDS1, TAM41); EC 2.7.7.41
7. CDP-DG(10:0/10:0) + Glycerol 3-phosphate => Cytidine monophosphate + PGP(10:0/10:0) + Hydrogen Ion; enzyme: CDP-diacylglycerol--glycerol-3-phosphate 3-phosphatidyltransferase (PGS1); EC 2.7.8.5
8. PGP(10:0/10:0) + Water => PG(10:0/10:0) + Phosphate; enzyme: Phosphatidylglycerophosphatase GEP4, mitochondrial (GEP4); EC 3.1.3.27
9. PG(10:0/10:0) + CDP-DG(16:0/22:0) => Cytidine monophosphate + CL(10:0/10:0/16:0/22:0) + Hydrogen Ion; enzyme: Cardiolipin synthase (CMP-forming) (CRD1); EC 2.7.8.41
10. CL(10:0/10:0/16:0/22:0) => CL(10:0/10:0/16:0/22:0) (the change is not specified)
11. CL(10:0/10:0/16:0/22:0) => 1-MLCL(0:0/10:0/16:0/22:0); enzyme: lipase Cldp1 (CENPK1137D_3078)
12. 1-MLCL(0:0/10:0/16:0/22:0) => 2-MLCL(10:0/16:0/22:0/0:0)
13. 2-MLCL(10:0/16:0/22:0/0:0) => 2-MLCL(10:0/16:0/22:0/0:0) (the change is not specified)
14. 2-MLCL(10:0/16:0/22:0/0:0) => CL(10:0/10:0/16:0/22:0); enzyme: transacylase Taz1p (CENPK1137D_1833)

Proteins:
Glycerol-3-phosphate O-acyltransferase 2 (GPT2, P36148); Glycerol-3-phosphate O-acyltransferase 1 (SCT1, P32784); acyl-CoA:lyso-phospholipid acyltransferase (ALE1, Q08548); Probable 1-acyl-sn-glycerol-3-phosphate acyltransferase (SLC1, P33333); Lipase 4 (TGL4, P36165); Lysophosphatidic acid:oleoyl-CoA acyltransferase 1 (LOA1, Q06508); Lipase 5 (TGL5, Q12043); CDP-diacylglycerol--glycerol-3-phosphate 3-phosphatidyltransferase (PGS1, P25578); Phosphatidate cytidylyltransferase, mitochondrial (TAM41, P53230); Phosphatidylglycerophosphatase GEP4, mitochondrial (GEP4, P38812); Protein UPS1, mitochondrial (UPS1, Q05776); Mitochondrial distribution and morphology protein 34 (MDM34, P53083); Phosphatidate cytidylyltransferase (CDS1, P38221); Mitochondrial distribution and morphology protein 35 (MDM35, O60200); Maintenance of mitochondrial morphology protein 1 (MMM1, P41800); Mitochondrial distribution and morphology protein 10 (MDM10, P18409); Mitochondrial distribution and morphology protein 12 (MDM12, Q92328); Cardiolipin synthase (CMP-forming) (CRD1, Q07560); lipase Cldp1 (CENPK1137D_3078, N1P9W4); transacylase Taz1p (CENPK1137D_1833, N1NWI7)

Metabolites:
(2E)-Hexadecenoyl-CoA; 1-MLCL(0:0/10:0/16:0/22:0); 1-palmitoylglycerol 3-phosphate; 2-MLCL(10:0/16:0/22:0/0:0); CDP-DG(10:0/10:0); CDP-DG(16:0/22:0); CL(10:0/10:0/16:0/22:0); Coenzyme A; Cytidine monophosphate; Cytidine triphosphate; Glycerol 3-phosphate; Glycerone phosphate; Hydrogen Ion; NADP; NADPH; PA(10:0/10:0); PG(10:0/10:0); PGP(10:0/10:0); Palmityl-CoA; Phosphate; Pyrophosphate; Water

References:
PMID 8196651, PMID 7961476, PMID 15210723, PMID 7476212, PMID 8789261, PMID 9169874, PMID 11544256, PMID 8196765, PMID 24374639, PMID 7608137, PMID 1332308, PMID 8972579, PMID 8203164